Aminoacyl-tRNA biosynthesis - Bacillus spizizenii TU-B-10
KEGG pathway bst00970
Organism: Bacillus spizizenii TU-B-10 (Prokaryotes > Bacteria > Bacilli > Bacillus)
Genes are placed on KEGG's reference pathway by orthology. The organism may not use every step.
Class: Genetic Information Processing > Translation

Reactions:
* L-Asparaginyl-tRNA(Asn) => L-Aspartyl-tRNA(Asn). L-Asparaginyl-tRNA(Asn) + L-Glutamate + Orthophosphate + ADP <=> L-Aspartyl-tRNA(Asn) + L-Glutamine + ATP + H2O (R04212, EC 6.3.5.6). Catalysed by aspartyl-tRNA(Asn)/glutamyl-tRNA(Gln) amidotransferase subunit A: GYO_0931; aspartyl-tRNA(Asn)/glutamyl-tRNA(Gln) amidotransferase subunit B: GYO_0932; aspartyl-tRNA(Asn)/glutamyl-tRNA(Gln) amidotransferase subunit C: gatC (GYO_0930).
* L-Glutamate => L-Glutamyl-tRNA(Gln). ATP + L-Glutamate + tRNA(Gln) <=> AMP + Diphosphate + L-Glutamyl-tRNA(Gln) (R03651, EC 6.1.1.24). Catalysed by nondiscriminating glutamyl-tRNA synthetase: gltX (GYO_0118).
* Glutaminyl-tRNA => L-Glutamyl-tRNA(Gln). Glutaminyl-tRNA + L-Glutamate + Orthophosphate + ADP <=> L-Glutamyl-tRNA(Gln) + L-Glutamine + ATP + H2O (R03905, EC 6.3.5.7). Catalysed by aspartyl-tRNA(Asn)/glutamyl-tRNA(Gln) amidotransferase subunit A: GYO_0931; aspartyl-tRNA(Asn)/glutamyl-tRNA(Gln) amidotransferase subunit B: GYO_0932; aspartyl-tRNA(Asn)/glutamyl-tRNA(Gln) amidotransferase subunit C: gatC.
* L-Glutamate => L-Glutamyl-tRNA(Glu). tRNA(Glu) + L-Glutamate + ATP <=> L-Glutamyl-tRNA(Glu) + Diphosphate + AMP (R05578, EC 6.1.1.24). Catalysed by nondiscriminating glutamyl-tRNA synthetase: gltX.

Other genes on the map:
* GYO_0010: tRNA-Ala [K14218]
* GYO_0030: tRNA-Ala [K14218]
* GYO_0106: tRNA-Ala [K14218]
* GYO_0263: tRNA-Ala [K14218]
* GYO_0342: tRNA-Ala [K14218]
* GYO_3367: tRNA-Ala [K14218]
* GYO_3397: tRNA-Ala [K14218]
* GYO_0104: tRNA-Arg [K14219]
* GYO_0261: tRNA-Arg [K14219]
* GYO_0340: tRNA-Arg [K14219]
* GYO_0848: tRNA-Arg [K14219]
* GYO_2208: tRNA-Arg [K14219]
* GYO_3080: tRNA-Arg [K14219]
* GYO_3369: tRNA-Arg [K14219]
* GYO_3787: tRNA-Arg [K14219]
* GYO_0187: tRNA-Asn [K14220]
* GYO_0266: tRNA-Asn [K14220]
* GYO_0699: tRNA-Asn [K14220]
* GYO_1145: tRNA-Asn [K14220]
* GYO_3356: tRNA-Asn [K14220]
* GYO_0852: tRNA-Asp [K14221]
* GYO_1150: tRNA-Asp [K14221]
* GYO_3361: tRNA-Asp [K14221]
* GYO_4456: tRNA-Asp [K14221]
* GYO_1158: tRNA-Cys [K14222]
* GYO_0369: tRNA-Gln [K14223]
* GYO_0702: tRNA-Gln [K14223]
* GYO_1156: tRNA-Gln [K14223]
* GYO_2740: tRNA-Gln [K14223]
* GYO_0076: tRNA-Glu [K14224]
* GYO_0365: tRNA-Glu [K14224]
* GYO_0701: tRNA-Glu [K14224]
* GYO_1147: tRNA-Glu [K14224]
* GYO_3354: tRNA-Glu [K14224]
* GYO_4457: tRNA-Glu [K14224]
* GYO_0102: tRNA-Gly [K14225]
* GYO_0260: tRNA-Gly [K14225]
* GYO_0339: tRNA-Gly [K14225]
* GYO_0849: tRNA-Gly [K14225]
* GYO_1157: tRNA-Gly [K14225]
* GYO_1177: tRNA-Gly [K14225]
* GYO_3358: tRNA-Gly [K14225]
* GYO_3371: tRNA-Gly [K14225]
* GYO_1155: tRNA-His [K14226]
* GYO_3359: tRNA-His [K14226]
* GYO_0009: tRNA-Ile [K14227]
* GYO_0029: tRNA-Ile [K14227]
* GYO_3357: tRNA-Ile [K14227]
* GYO_0101: tRNA-Leu [K14228]
* GYO_0103: tRNA-Leu [K14228]
* GYO_0704: tRNA-Leu [K14228]
* GYO_0705: tRNA-Leu [K14228]
* GYO_1159: tRNA-Leu [K14228]
* GYO_1160: tRNA-Leu [K14228]
* GYO_3370: tRNA-Leu [K14228]
* GYO_3372: tRNA-Leu [K14228]
* GYO_0100: tRNA-Lys [K14229]
* GYO_0703: tRNA-Lys [K14229]
* GYO_3373: tRNA-Lys [K14229]
* GYO_4458: tRNA-Lys [K14229]
* GYO_0075: tRNA-Met [K14230]
* GYO_0851: tRNA-Met [K14230]
* GYO_1149: tRNA-Met [K14230]
* GYO_3362: tRNA-Met [K14230]
* GYO_3364: tRNA-Met [K14230]
* GYO_3365: tRNA-Met [K14230]
* GYO_1151: tRNA-Phe [K14231]
* GYO_3360: tRNA-Phe [K14231]
* GYO_4455: tRNA-Phe [K14231]
* GYO_0105: tRNA-Pro [K14232]
* GYO_0262: tRNA-Pro [K14232]
* GYO_0341: tRNA-Pro [K14232]
* GYO_3368: tRNA-Pro [K14232]
* GYO_0018: tRNA-Ser [K14233]
* GYO_0700: tRNA-Ser [K14233]
* GYO_1146: tRNA-Ser [K14233]
* GYO_3355: tRNA-Ser [K14233]
* GYO_3363: tRNA-Ser [K14233]
* GYO_0099: tRNA-Thr [K14234]
* GYO_0188: tRNA-Thr [K14234]
* GYO_0267: tRNA-Thr [K14234]
* GYO_0367: tRNA-Thr [K14234]
* GYO_1152: tRNA-Thr [K14234]
* GYO_3374: tRNA-Thr [K14234]
* GYO_1154: tRNA-Trp [K14235]
* GYO_0368: tRNA-Tyr [K14236]
* GYO_1153: tRNA-Tyr [K14236]
* GYO_0098: tRNA-Val [K14237]
* GYO_0366: tRNA-Val [K14237]
* GYO_1148: tRNA-Val [K14237]
* GYO_1499: tRNA-Val [K14237]
* GYO_3375: tRNA-Val [K14237]
